AGORA2 Streptococcus agalactiae CCUG 49100: Vitamin B6 metabolism
Organism: Streptococcus agalactiae CCUG 49100
7 reactions and 7 genes.

reaction | equation | compartment | EC | gene rule | PMID
Erythronate 4-phosphate (4per) dehydrogenase | 4-Phospho-D-erythronate + NAD+ ⇌ H+ + NADH + 2-Oxo-3-hydroxy-4-phosphobutanoate | cytosol | 1.1.1.290 | 1105271.3.576_4.peg | -
O-Phospho-4-hydroxy-L-threonine:2-oxoglutarate aminotransferase | L-glutamate + 2-Oxo-3-hydroxy-4-phosphobutanoate ⇌ 2-Oxoglutarate + O-Phospho-4-hydroxy-L-threonine | cytosol | 2.6.1.52 | 1105271.3.578.peg | -
4-Hydroxy-L-threonine synthase | H2O + O-Phospho-4-hydroxy-L-threonine → 4-Hydroxy-L-threonine + phosphate | cytosol | 4.2.3.1 | SAG0080_RS120400 or WP_001029125.1 | -
Pyridoxine biosynthesis glutamine amidotransferase | Glyceraldehyde 3-phosphate + L-glutamine + D-ribulose 5-phosphate(2-) → L-glutamate + 3 H2O + H+ + phosphate + Pyridoxal 5-phosphate | cytosol | 2.4.2.- | - | -
Pyridoxamine Kinase | ATP + Pyridoxamine → ADP + H+ + Pyridoxamine 5-phosphate | cytosol | 2.7.1.35 | SAG0080_RS113130 or WP_001220328.1 | -
Pyridoxal Kinase | ATP + Pyridoxal → ADP + H+ + Pyridoxal 5-phosphate | cytosol | 2.7.1.35 | 1105271.3.218_12.peg | -
Pyridoxine Kinase | ATP + Pyridoxine → ADP + H+ + Pyridoxine 5-phosphate | cytosol | 2.7.1.35 | SAG0080_RS113130 or WP_001220328.1 | -

Genes: SAG0080_RS120400, WP_001029125.1, 1105271.3.578.peg, 1105271.3.576_4.peg, SAG0080_RS113130, WP_001220328.1, 1105271.3.218_12.peg